A KEGG organism pathway
Organism: Mannheimia haemolytica USMARC_2286 (Prokaryotes > Bacteria > other Gammaproteobacteria > Mannheimia)
The steps and any description are KEGG's general ones. This genome's genes are matched to them by orthology.

[Reaction sequence 1]
1) beta-D-Glucose 6-phosphate <=> D-Glucono-1,5-lactone 6-phosphate. beta-D-Glucose 6-phosphate + NADP+ <=> D-Glucono-1,5-lactone 6-phosphate + NADPH + H+ (R02736, EC 1.1.1.363, 1.1.1.49). Catalysed by glucose-6-phosphate 1-dehydrogenase: N220_11845. Alternatively: beta-D-Glucose 6-phosphate + NAD+ <=> D-Glucono-1,5-lactone 6-phosphate + NADH + H+ (R10907, EC 1.1.1.363). Catalysed by glucose-6-phosphate 1-dehydrogenase: N220_11845.
2) D-Glucono-1,5-lactone 6-phosphate <=> 6-Phospho-D-gluconate. D-Glucono-1,5-lactone 6-phosphate + H2O <=> 6-Phospho-D-gluconate (R02035, EC 3.1.1.31). Catalysed by 6-phosphogluconolactonase: N220_11840.
3) 6-Phospho-D-gluconate <=> D-Ribulose 5-phosphate. 6-Phospho-D-gluconate + NADP+ <=> D-Ribulose 5-phosphate + CO2 + NADPH + H+ (R01528, EC 1.1.1.44). Catalysed by 6-phosphogluconate dehydrogenase: N220_11825. Alternatively: 6-Phospho-D-gluconate + NAD+ <=> D-Ribulose 5-phosphate + CO2 + NADH + H+ (R10221, EC 1.1.1.343). Catalysed by 6-phosphogluconate dehydrogenase: N220_11825.
4) D-Ribulose 5-phosphate <=> D-Xylulose 5-phosphate (R01529, EC 5.1.3.1). Catalysed by ribulose-phosphate 3-epimerase: N220_12220.
5) From the product of step 3: D-Ribulose 5-phosphate <=> D-Ribose 5-phosphate. D-Ribose 5-phosphate <=> D-Ribulose 5-phosphate (R01056, EC 5.3.1.6). Catalysed by ribose 5-phosphate isomerase A: N220_02210.
6) D-Ribose 5-phosphate + D-Xylulose 5-phosphate <=> Sedoheptulose 7-phosphate + D-Glyceraldehyde 3-phosphate. Sedoheptulose 7-phosphate + D-Glyceraldehyde 3-phosphate <=> D-Ribose 5-phosphate + D-Xylulose 5-phosphate (R01641, EC 2.2.1.1). Catalysed by transketolase: N220_04235.
7) Sedoheptulose 7-phosphate + D-Glyceraldehyde 3-phosphate <=> D-Erythrose 4-phosphate + D-Fructose 6-phosphate (R08575, EC 2.2.1.2). Catalysed by transaldolase: N220_12795.
8) D-Erythrose 4-phosphate + D-Xylulose 5-phosphate <=> D-Fructose 6-phosphate + D-Glyceraldehyde 3-phosphate. D-Fructose 6-phosphate + D-Glyceraldehyde 3-phosphate <=> D-Erythrose 4-phosphate + D-Xylulose 5-phosphate (R01067, EC 2.2.1.1). Catalysed by transketolase: N220_04235.
9) D-Fructose 6-phosphate <=> alpha-D-Glucose 6-phosphate. alpha-D-Glucose 6-phosphate <=> D-Fructose 6-phosphate (R13199, EC 5.3.1.9). Catalysed by glucose-6-phosphate isomerase: N220_10270.
10) alpha-D-Glucose 6-phosphate <=> beta-D-Glucose 6-phosphate (R02739, EC 5.1.3.15, 5.3.1.9). Catalysed by glucose-6-phosphate 1-epimerase: N220_01990, N220_04615; glucose-6-phosphate isomerase: N220_10270.

[Reaction sequence 2]
1) Ascorbate <=> L-Ascorbate 6-phosphate. Protein N(pi)-phospho-L-histidine + Ascorbate <=> Protein histidine + L-Ascorbate 6-phosphate (R07671, EC 2.7.1.194). Catalysed by ascorbate PTS system EIIA or EIIAB component: N220_13355; ascorbate PTS system EIIB component: N220_13215, N220_13335.
2) L-Ascorbate 6-phosphate <=> 3-Dehydro-L-gulonate 6-phosphate. L-Ascorbate 6-phosphate + H2O <=> 3-Dehydro-L-gulonate 6-phosphate (R07677, EC 3.1.1.-). Catalysed by L-ascorbate 6-phosphate lactonase: N220_13330.
3) 3-Dehydro-L-gulonate 6-phosphate <=> L-Xylulose 5-phosphate. 3-Dehydro-L-gulonate 6-phosphate + H+ <=> L-Xylulose 5-phosphate + CO2 (R07125, EC 4.1.1.85). Catalysed by 3-dehydro-L-gulonate-6-phosphate decarboxylase: ulaD (N220_13360).
4) L-Xylulose 5-phosphate <=> L-Ribulose 5-phosphate. L-Ribulose 5-phosphate <=> L-Xylulose 5-phosphate (R03244, EC 5.1.3.22). Catalysed by L-ribulose-5-phosphate 3-epimerase: N220_13320.
5) L-Ribulose 5-phosphate <=> D-Xylulose 5-phosphate (R05850, EC 5.1.3.4). Catalysed by L-ribulose-5-phosphate 4-epimerase: sgbE (N220_13315).

[Reaction sequence 3]
1) Acetyl-CoA <=> Acetyl phosphate. Acetyl-CoA + Orthophosphate <=> CoA + Acetyl phosphate (R00230, EC 2.3.1.8). Catalysed by phosphate acetyltransferase: N220_06875.
2) Acetyl phosphate <=> Acetate. ATP + Acetate <=> ADP + Acetyl phosphate (R00315, EC 2.7.2.1). Catalysed by acetate kinase: N220_06870.

[Reaction sequence 4]
1) Phosphoenolpyruvate + CO2 <=> Oxaloacetate. Orthophosphate + Oxaloacetate <=> H2O + Phosphoenolpyruvate + CO2 (R00345, EC 4.1.1.31). Catalysed by phosphoenolpyruvate carboxylase: N220_08925.
2) Oxaloacetate <=> (S)-Malate. (S)-Malate + NAD+ <=> Oxaloacetate + NADH + H+ (R00342, EC 1.1.1.37). Catalysed by malate dehydrogenase: N220_11205.

[Reaction sequence 5 (genes listed for only part of it)]
1) CO2 + D-Ribulose 1,5-bisphosphate <=> 3-Phospho-D-glycerate. Reaction R00024. No gene is listed for this step.
2) 3-Phospho-D-glycerate <=> 3-Phospho-D-glyceroyl phosphate. ATP + 3-Phospho-D-glycerate <=> ADP + 3-Phospho-D-glyceroyl phosphate (R01512, EC 2.7.2.3). Catalysed by phosphoglycerate kinase: N220_10415.
3) 3-Phospho-D-glyceroyl phosphate <=> D-Glyceraldehyde 3-phosphate. D-Glyceraldehyde 3-phosphate + Orthophosphate + NAD+ <=> 3-Phospho-D-glyceroyl phosphate + NADH + H+ (R01061, EC 1.2.1.12). Catalysed by glyceraldehyde 3-phosphate dehydrogenase (phosphorylating): N220_05860.
4) D-Glyceraldehyde 3-phosphate <=> Glycerone phosphate (R01015, EC 5.3.1.1). Catalysed by triosephosphate isomerase (TIM): N220_12170.
5) D-Glyceraldehyde 3-phosphate + Glycerone phosphate <=> D-Fructose 1,6-bisphosphate. D-Fructose 1,6-bisphosphate <=> Glycerone phosphate + D-Glyceraldehyde 3-phosphate (R01068, EC 4.1.2.13). Catalysed by fructose-bisphosphate aldolase, class II: N220_10410.
6) D-Fructose 1,6-bisphosphate <=> D-Fructose 6-phosphate. D-Fructose 1,6-bisphosphate + H2O <=> D-Fructose 6-phosphate + Orthophosphate (R00762, EC 3.1.3.11). Catalysed by fructose-1,6-bisphosphatase II: N220_06930, N220_06935; fructose-1,6-bisphosphatase I: N220_01985.
7) D-Fructose 6-phosphate + D-Glyceraldehyde 3-phosphate <=> D-Erythrose 4-phosphate + D-Xylulose 5-phosphate. Reaction R01067 (N220_04235), as in step 8 of reaction sequence 1.
8) D-Erythrose 4-phosphate + Glycerone phosphate <=> Sedoheptulose 1,7-bisphosphate. Sedoheptulose 1,7-bisphosphate <=> Glycerone phosphate + D-Erythrose 4-phosphate (R01829, EC 4.1.2.13). Catalysed by fructose-bisphosphate aldolase, class II: N220_10410.
9) From the product of step 7: D-Erythrose 4-phosphate + D-Fructose 6-phosphate <=> Sedoheptulose 7-phosphate + D-Glyceraldehyde 3-phosphate. Reaction R08575 (N220_12795), as in step 7 of reaction sequence 1.
10) From the product of step 8: Sedoheptulose 1,7-bisphosphate <=> Sedoheptulose 7-phosphate. Reaction R01845. No gene is listed for this step.
11) Sedoheptulose 7-phosphate + D-Glyceraldehyde 3-phosphate <=> D-Ribose 5-phosphate + D-Xylulose 5-phosphate. Reaction R01641 (N220_04235), as in step 6 of reaction sequence 1.
12) D-Ribose 5-phosphate <=> D-Ribulose 5-phosphate. Reaction R01056 (N220_02210), as in step 5 of reaction sequence 1.
13) From the product of step 11: D-Xylulose 5-phosphate <=> D-Ribulose 5-phosphate. Reaction R01529 (N220_12220), as in step 4 of reaction sequence 1.
14) D-Ribulose 5-phosphate <=> D-Ribulose 1,5-bisphosphate. Reaction R01523. No gene is listed for this step.

[Reaction sequence 6 (genes listed for only part of it)]
1) Acetyl-CoA <=> Pyruvate. Reaction R01196 or R10866. No gene is listed for this step.
2) Pyruvate <=> Phosphoenolpyruvate. Reaction R00199 or R00206. No gene is listed for this step.
3) Phosphoenolpyruvate <=> Oxaloacetate. Reaction R00345 (N220_08925), as in step 1 of reaction sequence 4.
4) Oxaloacetate <=> (S)-Malate. Reaction R00342 (N220_11205), as in step 2 of reaction sequence 4.
5) (S)-Malate <=> Fumarate. (S)-Malate <=> Fumarate + H2O (R01082, EC 4.2.1.2). Catalysed by fumarate hydratase, class II: N220_13465.
6) Fumarate <=> Succinate. Quinone + Succinate <=> Hydroquinone + Fumarate (R02164, EC 1.3.5.1). Catalysed by succinate dehydrogenase flavoprotein subunit: N220_13540; succinate dehydrogenase iron-sulfur subunit: N220_13535; succinate dehydrogenase subunit C: N220_13530; succinate dehydrogenase subunit D: N220_13525.
7) Succinate <=> Succinyl-CoA. ATP + Succinate + CoA <=> ADP + Orthophosphate + Succinyl-CoA (R00405, EC 6.2.1.5). Catalysed by succinyl-CoA synthetase alpha subunit: N220_05740; succinyl-CoA synthetase beta subunit: sucC (N220_05745).
8) Succinyl-CoA <=> 2-Oxoglutarate. Reaction R01197. No gene is listed for this step.
9) 2-Oxoglutarate <=> Isocitrate. Isocitrate + NADP+ <=> 2-Oxoglutarate + CO2 + NADPH + H+ (R00267, EC 1.1.1.42). Catalysed by isocitrate dehydrogenase: N220_06740.
10) Isocitrate <=> cis-Aconitate. Isocitrate <=> cis-Aconitate + H2O (R01900, EC 4.2.1.3). Catalysed by aconitate hydratase 2 / 2-methylisocitrate dehydratase: N220_06745.
11) cis-Aconitate <=> Citrate. Citrate <=> cis-Aconitate + H2O (R01325, EC 4.2.1.3). Catalysed by aconitate hydratase 2 / 2-methylisocitrate dehydratase: N220_06745.
12) Citrate <=> (3S)-Citryl-CoA. Reaction R01322. No gene is listed for this step.
13) (3S)-Citryl-CoA <=> Oxaloacetate + Acetyl-CoA. Reaction R00354. No gene is listed for this step.

[Reaction sequence 7 (genes listed for only part of it)]
1) Glycine <=> L-Serine. 5,10-Methylenetetrahydrofolate + Glycine + H2O <=> Tetrahydrofolate + L-Serine (R00945, EC 2.1.2.1). Catalysed by glycine hydroxymethyltransferase: N220_11000.
2) L-Serine <=> Hydroxypyruvate. Reaction R00588. No gene is listed for this step.
3) Hydroxypyruvate <=> D-Glycerate. D-Glycerate + NAD+ <=> Hydroxypyruvate + NADH + H+ (R01388, EC 1.1.1.29). Catalysed by glycerate dehydrogenase: N220_11090.
4) D-Glycerate <=> 2-Phospho-D-glycerate. D-Glycerate + ATP <=> 2-Phospho-D-glycerate + ADP (R08572, EC 2.7.1.165). Catalysed by glycerate 2-kinase: N220_13365.
5) 2-Phospho-D-glycerate <=> Phosphoenolpyruvate. 2-Phospho-D-glycerate <=> Phosphoenolpyruvate + H2O (R00658, EC 4.2.1.11). Catalysed by enolase 1/2/3: eno (N220_03915).
6) Phosphoenolpyruvate <=> Oxaloacetate. Reaction R00345 (N220_08925), as in step 1 of reaction sequence 4.
7) Oxaloacetate <=> (S)-Malate. Reaction R00342 (N220_11205), as in step 2 of reaction sequence 4.
8) (S)-Malate <=> L-Malyl-CoA. Reaction R01256. No gene is listed for this step.
9) L-Malyl-CoA <=> Glyoxylate. Reaction R00473. No gene is listed for this step.
10) Glyoxylate <=> Glycine. Reaction R00588. No gene is listed for this step.

[Reaction sequence 8 (genes listed for only part of it)]
1) D-Gluconic acid <=> 2-Dehydro-3-deoxy-D-gluconate. Reaction R01538. No gene is listed for this step.
2) 2-Dehydro-3-deoxy-D-gluconate <=> 2-Dehydro-3-deoxy-6-phospho-D-gluconate. ATP + 2-Dehydro-3-deoxy-D-gluconate <=> ADP + 2-Dehydro-3-deoxy-6-phospho-D-gluconate (R01541, EC 2.7.1.45). Catalysed by 2-dehydro-3-deoxygluconokinase: N220_13730.
3) 2-Dehydro-3-deoxy-6-phospho-D-gluconate <=> D-Glyceraldehyde 3-phosphate + Pyruvate (R05605, EC 4.1.2.14). Catalysed by 2-dehydro-3-deoxyphosphogluconate aldolase / (4S)-4-hydroxy-2-oxoglutarate aldolase: N220_13735.
4) D-Glyceraldehyde 3-phosphate <=> 3-Phospho-D-glyceroyl phosphate. Reaction R01061 (N220_05860), as in step 3 of reaction sequence 5.
5) 3-Phospho-D-glyceroyl phosphate <=> 3-Phospho-D-glycerate. Reaction R01512 (N220_10415), as in step 2 of reaction sequence 5.

[Reaction sequence 9 (genes listed for only part of it)]
1) L-Aspartate <=> 4-Phospho-L-aspartate. ATP + L-Aspartate <=> ADP + 4-Phospho-L-aspartate (R00480, EC 2.7.2.4). Catalysed by aspartate kinase: N220_06495; bifunctional aspartokinase / homoserine dehydrogenase 1: thrA (N220_10325).
2) 4-Phospho-L-aspartate <=> L-Aspartate 4-semialdehyde. L-Aspartate 4-semialdehyde + Orthophosphate + NADP+ <=> 4-Phospho-L-aspartate + NADPH + H+ (R02291, EC 1.2.1.11). Catalysed by aspartate-semialdehyde dehydrogenase: N220_05395.
3) L-Aspartate 4-semialdehyde <=> L-2,4-Diaminobutanoate. L-Glutamate + L-Aspartate 4-semialdehyde <=> 2-Oxoglutarate + L-2,4-Diaminobutanoate (R06977, EC 2.6.1.76). Catalysed by diaminobutyrate-2-oxoglutarate transaminase: N220_01650.
4) L-2,4-Diaminobutanoate <=> N(gamma)-Acetyldiaminobutyrate. Reaction R06978. No gene is listed for this step.
5) N(gamma)-Acetyldiaminobutyrate <=> Ectoine. Reaction R06979. No gene is listed for this step.

[Reaction sequence 10]
1) Nitrate => Nitrite. Nitrite + Acceptor + H2O <=> Nitrate + Reduced acceptor (R00798, EC 1.7.99.-). Catalysed by nitrate reductase (cytochrome): N220_01680; nitrate reductase (cytochrome), electron transfer subunit: N220_01695. Alternatively: 2 Ferrocytochrome + Nitrate <=> 2 Ferricytochrome + Nitrite + H2O (R03071, EC 1.9.6.1). Catalysed by nitrate reductase (cytochrome): N220_01680.
2) Nitrite <=> Ammonia. Ammonia + 2 H2O + 6 Ferricytochrome c <=> Nitrite + 6 Ferrocytochrome c + 6 H+ (R05712, EC 1.7.2.2). Catalysed by nitrite reductase (cytochrome c-552): nrfA (N220_02785).

[Further reactions]
- Acetyl-CoA <=> Malonyl-CoA. ATP + Acetyl-CoA + HCO3- <=> ADP + Orthophosphate + Malonyl-CoA (R00742, EC 6.4.1.2). Catalysed by acetyl-CoA carboxylase, biotin carboxylase subunit: N220_01270; acetyl-CoA carboxylase carboxyl transferase subunit alpha: N220_13290; acetyl-CoA carboxylase carboxyl transferase subunit beta: N220_06655; acetyl-CoA carboxylase biotin carboxyl carrier protein: N220_01275.
- Acetaldehyde <=> Acetyl-CoA. Acetaldehyde + CoA + NAD+ <=> Acetyl-CoA + NADH + H+ (R00228, EC 1.2.1.10). Catalysed by acetaldehyde dehydrogenase / alcohol dehydrogenase: N220_09945.
- Oxaloacetate + Acetyl-CoA <=> Citrate. Citrate + CoA <=> Acetyl-CoA + H2O + Oxaloacetate (R00351, EC 2.3.3.1). Catalysed by citrate synthase: gltA (N220_06735).
- Isocitrate <=> Oxalosuccinate. Isocitrate + NADP+ <=> Oxalosuccinate + NADPH + H+ (R01899, EC 1.1.1.42). Catalysed by isocitrate dehydrogenase: N220_06740.
- Oxalosuccinate <=> 2-Oxoglutarate. Oxalosuccinate <=> 2-Oxoglutarate + CO2 (R00268, EC 1.1.1.42). Catalysed by isocitrate dehydrogenase: N220_06740.
- 2-Oxoglutarate <=> L-Glutamate. L-Glutamate + NADP+ + H2O <=> 2-Oxoglutarate + Ammonia + NADPH + H+ (R00248, EC 1.4.1.4). Catalysed by glutamate dehydrogenase (NADP+): N220_07580.
- 5-Oxopentanoate <=> Glutarate. 5-Oxopentanoate + NAD+ + H2O <=> Glutarate + NADH + H+ (R02401, EC 1.2.1.20). Catalysed by succinate-semialdehyde dehydrogenase / glutarate-semialdehyde dehydrogenase: gabD (N220_01140).
- L-Lysine <=> D-Lysine (R00460, EC 5.1.1.10). Catalysed by amino-acid racemase: N220_11830.
- (R)-2-Hydroxyglutarate <=> 2-Oxoglutarate (R13036, EC 1.1.-.-). Catalysed by (R)-2-hydroxyglutarate dehydrogenase: N220_13260.
- 10-Formyltetrahydrofolate <=> 5,10-Methenyltetrahydrofolate. 5,10-Methenyltetrahydrofolate + H2O <=> 10-Formyltetrahydrofolate + H+ (R01655, EC 3.5.4.9). Catalysed by methylenetetrahydrofolate dehydrogenase (NADP+) / methenyltetrahydrofolate cyclohydrolase: N220_09595.
- 5,10-Methenyltetrahydrofolate <=> 5,10-Methylenetetrahydrofolate. 5,10-Methylenetetrahydrofolate + NADP+ <=> 5,10-Methenyltetrahydrofolate + NADPH (R01220, EC 1.5.1.5). Catalysed by methylenetetrahydrofolate dehydrogenase (NADP+) / methenyltetrahydrofolate cyclohydrolase: N220_09595.
- 5,10-Methylenetetrahydrofolate <=> 5-Methyltetrahydrofolate. 5-Methyltetrahydrofolate + NAD+ <=> 5,10-Methylenetetrahydrofolate + NADH + H+ (R07168, EC 1.5.1.54). Catalysed by methylenetetrahydrofolate reductase (NADH): metF (N220_03325).
- (2R)-3-Sulfolactate <=> 3-Sulfopyruvate. (2R)-3-Sulfolactate + NAD+ <=> 3-Sulfopyruvate + NADH + H+ (R07136, EC 1.1.1.37). Catalysed by malate dehydrogenase: N220_11205.
- 3-Oxopropanoate <=> Acetyl-CoA. 3-Oxopropanoate + CoA + NAD+ <=> Acetyl-CoA + CO2 + NADH + H+ (R00705, EC 1.2.1.18, 1.2.1.27). Catalysed by malonate-semialdehyde dehydrogenase (acetylating) / methylmalonate-semialdehyde dehydrogenase: N220_01150.
- 3-Oxopropanoate <=> Acetyl-CoA. 3-Oxopropanoate + CoA + NADP+ <=> Acetyl-CoA + CO2 + NADPH + H+ (R00706, EC 1.2.1.18). Catalysed by malonate-semialdehyde dehydrogenase (acetylating) / methylmalonate-semialdehyde dehydrogenase: N220_01150.
- D-Fructose 6-phosphate <=> D-Fructose 1,6-bisphosphate. ATP + D-Fructose 6-phosphate <=> ADP + D-Fructose 1,6-bisphosphate (R00756, EC 2.7.1.11). Catalysed by 6-phosphofructokinase 1: N220_09580.
- Oxaloacetate <=> Phosphoenolpyruvate. ATP + Oxaloacetate <=> ADP + Phosphoenolpyruvate + CO2 (R00341, EC 4.1.1.49). Catalysed by phosphoenolpyruvate carboxykinase (ATP): N220_05285.
- Sulfite <=> Hydrogen sulfide. Hydrogen sulfide + 3 NADP+ + 3 H2O <=> Sulfite + 3 NADPH + 3 H+ (R00858, EC 1.8.1.2). Catalysed by sulfite reductase (NADPH) flavoprotein alpha-component: N220_13400.
- (Z)-But-2-ene-1,2,3-tricarboxylate <=> (2S,3R)-3-Hydroxybutane-1,2,3-tricarboxylate. (2S,3R)-3-Hydroxybutane-1,2,3-tricarboxylate <=> (Z)-But-2-ene-1,2,3-tricarboxylate + H2O (R04425, EC 4.2.1.99). Catalysed by aconitate hydratase 2 / 2-methylisocitrate dehydratase: N220_06745.
- Ethylene glycol <=> Glycolaldehyde. Ethylene glycol + NAD+ <=> Glycolaldehyde + NADH + H+ (R01781, EC 1.1.1.77). Catalysed by lactaldehyde reductase: N220_00360.
- Glycolaldehyde <=> Glycolate. Glycolaldehyde + NAD+ + H2O <=> Glycolate + NADH + H+ (R01333, EC 1.2.1.21). Catalysed by lactaldehyde dehydrogenase / glycolaldehyde dehydrogenase: N220_00355.
- Glycolate <=> Glyoxylate. Glycolate + NAD+ <=> Glyoxylate + NADH + H+ (R00717, EC 1.1.1.29). Catalysed by glycerate dehydrogenase: N220_11090.
- Pyruvate <=> Phosphoenolpyruvate. ATP + Pyruvate <=> ADP + Phosphoenolpyruvate (R00200, EC 2.7.1.40). Catalysed by pyruvate kinase: N220_10585.
- Pyruvate <=> Acetyl-CoA. Pyruvate + CoA + NAD+ <=> Acetyl-CoA + CO2 + NADH + H+ (R00209, EC 1.2.1.104). Catalysed by pyruvate dehydrogenase E1 component: aceE (N220_08050); dihydrolipoyl dehydrogenase: N220_08040; pyruvate dehydrogenase E2 component (dihydrolipoyllysine-residue acetyltransferase): aceF (N220_08045).
- Pyruvate <=> Acetyl-CoA. Acetyl-CoA + Formate <=> CoA + Pyruvate (R00212, EC 2.3.1.54). Catalysed by formate C-acetyltransferase: N220_03200.
- Succinate semialdehyde <=> Succinate. Succinate semialdehyde + NAD+ + H2O <=> Succinate + NADH + H+ (R00713, EC 1.2.1.16). Catalysed by succinate-semialdehyde dehydrogenase / glutarate-semialdehyde dehydrogenase: gabD.
- Succinate semialdehyde <=> Succinate. Succinate semialdehyde + NADP+ + H2O <=> Succinate + NADPH + H+ (R00714, EC 1.2.1.16, 1.2.1.79). Catalysed by succinate-semialdehyde dehydrogenase / glutarate-semialdehyde dehydrogenase: gabD.
- 2-Oxoglutarate <=> Succinyl-CoA. 2-Oxoglutarate + CoA + NAD+ <=> Succinyl-CoA + CO2 + NADH + H+ (R08549, EC 1.2.1.105). Catalysed by 2-oxoglutarate dehydrogenase E1 component: N220_05755; dihydrolipoyl dehydrogenase: N220_08040; 2-oxoglutarate dehydrogenase E2 component (dihydrolipoamide succinyltransferase): N220_05750.
- L-Glutamate <=> L-Glutamyl-tRNA(Glu). tRNA(Glu) + L-Glutamate + ATP <=> L-Glutamyl-tRNA(Glu) + Diphosphate + AMP (R05578, EC 6.1.1.17). Catalysed by glutamyl-tRNA synthetase: gltX (N220_11720).
- L-Glutamyl-tRNA(Glu) <=> (S)-4-Amino-5-oxopentanoate. L-Glutamyl-tRNA(Glu) + NADPH + H+ <=> (S)-4-Amino-5-oxopentanoate + tRNA(Glu) + NADP+ (R04109, EC 1.2.1.70). Catalysed by glutamyl-tRNA reductase: hemA (N220_04475).
- (S)-4-Amino-5-oxopentanoate <=> 5-Aminolevulinate. 5-Aminolevulinate <=> (S)-4-Amino-5-oxopentanoate (R02272, EC 5.4.3.8). Catalysed by glutamate-1-semialdehyde 2,1-aminomutase: N220_13020.
- 5-Aminolevulinate <=> Porphobilinogen. 2 5-Aminolevulinate <=> Porphobilinogen + 2 H2O (R00036, EC 4.2.1.24). Catalysed by porphobilinogen synthase: N220_12270.
- Porphobilinogen <=> Hydroxymethylbilane. 4 Porphobilinogen + H2O <=> Hydroxymethylbilane + 4 Ammonia (R00084, EC 2.5.1.61). Catalysed by hydroxymethylbilane synthase: N220_09940.
- Hydroxymethylbilane <=> Uroporphyrinogen III. Hydroxymethylbilane <=> Uroporphyrinogen III + H2O (R03165, EC 4.2.1.75). Catalysed by uroporphyrinogen-III synthase: N220_09935.
- Uroporphyrinogen III <=> Precorrin 2. 2 S-Adenosyl-L-methionine + Uroporphyrinogen III <=> 2 S-Adenosyl-L-homocysteine + Precorrin 2 (R03194, EC 2.1.1.107). Catalysed by uroporphyrin-III C-methyltransferase: N220_09930.
- 3-Phospho-D-glycerate <=> 3-Phosphonooxypyruvate. 3-Phospho-D-glycerate + NAD+ <=> 3-Phosphonooxypyruvate + NADH + H+ (R01513, EC 1.1.1.95). Catalysed by D-3-phosphoglycerate dehydrogenase / 2-oxoglutarate reductase: N220_02215.
- Glycerone phosphate <=> Methylglyoxal. Glycerone phosphate <=> Methylglyoxal + Orthophosphate (R01016, EC 4.2.3.3). Catalysed by methylglyoxal synthase: mgsA (N220_01860).
- D-Ribose 5-phosphate <=> 5-Phospho-alpha-D-ribose 1-diphosphate. ATP + D-Ribose 5-phosphate <=> AMP + 5-Phospho-alpha-D-ribose 1-diphosphate (R01049, EC 2.7.6.1). Catalysed by ribose-phosphate pyrophosphokinase: N220_08060.
- Glutaconyl-1-CoA <=> Crotonoyl-CoA. Glutaconyl-1-CoA <=> Crotonoyl-CoA + CO2 (R03028, EC 1.3.8.6, 7.2.4.5). Catalysed by carboxybiotin decarboxylase: N220_02425.
- L-Serine <=> O-Acetyl-L-serine. L-Serine + Acetyl-CoA <=> O-Acetyl-L-serine + CoA (R00586, EC 2.3.1.30). Catalysed by serine O-acetyltransferase: N220_12035.
- Hydrogen sulfide + O-Acetyl-L-serine <=> Acetate + L-Cysteine. O-Acetyl-L-serine + Hydrogen sulfide <=> L-Cysteine + Acetate (R00897, EC 2.5.1.47). Catalysed by cysteine synthase: N220_10030.
- L-Serine <=> 5,10-Methylenetetrahydromethanopterin. L-Serine + 5,6,7,8-Tetrahydromethanopterin <=> 5,10-Methylenetetrahydromethanopterin + Glycine + H2O (R09099, EC 2.1.2.1). Catalysed by glycine hydroxymethyltransferase: N220_11000.
- 2-Phospho-D-glycerate <=> 3-Phospho-D-glycerate (R01518, EC 5.4.2.11). Catalysed by 2,3-bisphosphoglycerate-dependent phosphoglycerate mutase: gpmA (N220_08780).
- alpha-D-Glucose 6-phosphate <=> beta-D-Fructose 6-phosphate (R02740, EC 5.3.1.9). Catalysed by glucose-6-phosphate isomerase: N220_10270.
- 4-Hydroxybenzoate <=> Phenol. 4-Hydroxybenzoate <=> Phenol + CO2 (R01238, EC 4.1.1.61). Catalysed by flavin prenyltransferase: N220_07755.
- Formate <=> CO2. Formate + NAD+ <=> H+ + CO2 + NADH (R00519, EC 1.17.1.9). Catalysed by formate dehydrogenase major subunit: N220_10360, N220_10365; formate dehydrogenase iron-sulfur subunit: N220_10370; formate dehydrogenase subunit gamma: N220_10375.
- S-Formylglutathione <=> Formate. S-Formylglutathione + H2O <=> Formate + Glutathione (R00527, EC 3.1.2.12). Catalysed by S-formylglutathione hydrolase: N220_12630.
- D-Gluconic acid <=> 6-Phospho-D-gluconate. ATP + D-Gluconic acid <=> ADP + 6-Phospho-D-gluconate (R01737, EC 2.7.1.12). Catalysed by gluconokinase: idnK (N220_01115).
- L-Aspartate 4-semialdehyde <=> (2S,4S)-4-Hydroxy-2,3,4,5-tetrahydrodipicolinate. L-Aspartate 4-semialdehyde + Pyruvate <=> (2S,4S)-4-Hydroxy-2,3,4,5-tetrahydrodipicolinate + H2O (R10147, EC 4.3.3.7). Catalysed by 4-hydroxy-tetrahydrodipicolinate synthase: N220_04080.
- L-2,4-Diaminobutanoate <=> 1,3-Diaminopropane. L-2,4-Diaminobutanoate <=> 1,3-Diaminopropane + CO2 (R07650, EC 4.1.1.86). Catalysed by L-2,4-diaminobutyrate decarboxylase: N220_01655.
- Ammonia <=> L-Glutamine. ATP + L-Glutamate + Ammonia <=> ADP + Orthophosphate + L-Glutamine (R00253, EC 6.3.1.2). Catalysed by glutamine synthetase: glnA (N220_12985).
- 3'-Phosphoadenylyl sulfate <=> Adenylyl sulfate. 3'-Phosphoadenylyl sulfate + H2O <=> Adenylyl sulfate + Orthophosphate (R00508, EC 3.1.3.7). Catalysed by 3'(2'), 5'-bisphosphate nucleotidase: N220_11850.
- O-Succinyl-L-homoserine + Hydrogen sulfide <=> L-Homocysteine + Succinate (R01288, EC 2.5.1.48). Catalysed by cystathionine gamma-synthase: N220_06790.
- Thiosulfate <=> Sulfite. Thiosulfate + Cyanide ion <=> Sulfite + Thiocyanate (R01931, EC 2.8.1.1). Catalysed by thiosulfate sulfurtransferase: N220_10705; thiosulfate sulfurtransferase: N220_03965.
- Thiosulfate <=> Tetrathionate. Tetrathionate + 2 e- <=> 2 Thiosulfate (R10150). Catalysed by tetrathionate reductase subunit A: N220_03635; tetrathionate reductase subunit B: N220_03645; tetrathionate reductase subunit C: N220_03640.
- D-Glucose 1-phosphate <=> UDP-glucose. UTP + D-Glucose 1-phosphate <=> Diphosphate + UDP-glucose (R00289, EC 2.7.7.9). Catalysed by UTP--glucose-1-phosphate uridylyltransferase: N220_06185.
- O-Phospho-L-serine <=> L-Serine. O-Phospho-L-serine + H2O <=> L-Serine + Orthophosphate (R00582, EC 3.1.3.3). Catalysed by phosphoserine phosphatase: N220_11225.
- Ethanol <=> Acetaldehyde. Ethanol + NADP+ <=> Acetaldehyde + NADPH + H+ (R00746, EC 1.1.1.2). Catalysed by alcohol dehydrogenase (NADP+): N220_12625.
- Ethanol <=> Acetaldehyde. Ethanol + NAD+ <=> Acetaldehyde + NADH + H+ (R00754, EC 1.1.1.1). Catalysed by acetaldehyde dehydrogenase / alcohol dehydrogenase: N220_09945.
- D-Fructose 1-phosphate <=> Glycerone phosphate. D-Fructose 1-phosphate <=> Glycerone phosphate + D-Glyceraldehyde (R02568, EC 4.1.2.13). Catalysed by fructose-bisphosphate aldolase, class II: N220_10410.
- D-Glucose 1-phosphate <=> alpha-D-Glucose. D-Glucose 1-phosphate + H2O <=> alpha-D-Glucose + Orthophosphate (R00947, EC 3.1.3.10). Catalysed by glucose-1-phosphatase: N220_10060.
- alpha-D-Glucose <=> beta-D-Glucose (R01602, EC 5.1.3.3). Catalysed by aldose 1-epimerase: N220_03815.
- D-Glucono-1,5-lactone <=> D-Gluconic acid. D-Glucono-1,5-lactone + H2O <=> D-Gluconic acid (R01519, EC 3.1.1.17). Catalysed by gluconolactonase: N220_00070.
- Butanal <=> Butanoyl-CoA. Butanal + CoA + NAD+ <=> Butanoyl-CoA + NADH + H+ (R01172, EC 1.2.1.10). Catalysed by acetaldehyde dehydrogenase / alcohol dehydrogenase: N220_09945.
- myo-Inositol <=> 2,4,6/3,5-Pentahydroxycyclohexanone. myo-Inositol + NAD+ <=> 2,4,6/3,5-Pentahydroxycyclohexanone + NADH + H+ (R01183, EC 1.1.1.18). Catalysed by myo-inositol 2-dehydrogenase / D-chiro-inositol 1-dehydrogenase: N220_01185.
- 2,4,6/3,5-Pentahydroxycyclohexanone <=> 3D-3,5/4-Trihydroxycyclohexane-1,2-dione. 2,4,6/3,5-Pentahydroxycyclohexanone <=> 3D-3,5/4-Trihydroxycyclohexane-1,2-dione + H2O (R02782, EC 4.2.1.44). Catalysed by inosose dehydratase: N220_01190.
- 3D-3,5/4-Trihydroxycyclohexane-1,2-dione <=> 5-Deoxy-D-glucuronate. 3D-3,5/4-Trihydroxycyclohexane-1,2-dione + H2O <=> 5-Deoxy-D-glucuronate (R08603, EC 3.7.1.22). Catalysed by 3D-(3,5/4)-trihydroxycyclohexane-1,2-dione acylhydrolase (decyclizing): N220_01195.
- 5-Deoxy-D-glucuronate <=> 2-Deoxy-5-keto-D-gluconic acid (R08503, EC 5.3.1.30). Catalysed by 5-deoxy-glucuronate isomerase: N220_01145.
- 2-Deoxy-5-keto-D-gluconic acid <=> 2-Deoxy-5-keto-D-gluconic acid 6-phosphate. 2-Deoxy-5-keto-D-gluconic acid + ATP <=> 2-Deoxy-5-keto-D-gluconic acid 6-phosphate + ADP (R05661, EC 2.7.1.92). Catalysed by 5-dehydro-2-deoxygluconokinase: N220_01200.
- Benzoyl phosphate <=> Benzoate. Benzoyl phosphate + H2O <=> Benzoate + Orthophosphate (R01421, EC 3.6.1.7). Catalysed by acylphosphatase: N220_02590.
- Pyridoxamine <=> Pyridoxal. Pyridoxamine + H2O + Oxygen <=> Pyridoxal + Ammonia + Hydrogen peroxide (R01710, EC 1.4.3.5). Catalysed by pyridoxamine 5'-phosphate oxidase: N220_00305.
- Pyridoxine <=> Pyridoxal. Pyridoxine + Oxygen <=> Pyridoxal + Hydrogen peroxide (R01711, EC 1.4.3.5). Catalysed by pyridoxamine 5'-phosphate oxidase: N220_00305.
- L-Homoserine <=> O-Phospho-L-homoserine. ATP + L-Homoserine <=> ADP + O-Phospho-L-homoserine (R01771, EC 2.7.1.39). Catalysed by homoserine kinase: N220_10330.
- O-Phospho-L-homoserine <=> L-Threonine. O-Phospho-L-homoserine + H2O <=> L-Threonine + Orthophosphate (R01466, EC 4.2.3.1). Catalysed by threonine synthase: N220_01855.
- L-Homoserine <=> L-Aspartate 4-semialdehyde. L-Homoserine + NAD+ <=> L-Aspartate 4-semialdehyde + NADH + H+ (R01773, EC 1.1.1.3). Catalysed by bifunctional aspartokinase / homoserine dehydrogenase 1: thrA.
- L-Homoserine <=> L-Aspartate 4-semialdehyde. L-Homoserine + NADP+ <=> L-Aspartate 4-semialdehyde + NADPH + H+ (R01775, EC 1.1.1.3). Catalysed by bifunctional aspartokinase / homoserine dehydrogenase 1: thrA.
- (S)-Lactaldehyde <=> (S)-Lactate. (S)-Lactaldehyde + NAD+ + H2O <=> (S)-Lactate + NADH + H+ (R01446, EC 1.2.1.22). Catalysed by lactaldehyde dehydrogenase / glycolaldehyde dehydrogenase: N220_00355.
- Trimethylamine N-oxide <=> Trimethylamine. Trimethylamine + 2 Ferricytochrome c + H2O <=> Trimethylamine N-oxide + 2 Ferrocytochrome c + 2 H+ (R02560, EC 1.7.2.3). Catalysed by trimethylamine-N-oxide reductase (cytochrome c): N220_01720; trimethylamine-N-oxide reductase (cytochrome c): N220_06710, N220_06750.
- epsilon-Caprolactone <=> 6-Hydroxyhexanoic acid. epsilon-Caprolactone + H2O <=> 6-Hydroxyhexanoic acid (R03751, EC 3.1.1.17). Catalysed by gluconolactonase: N220_00070.
- 4-Hydroxyphenylacetate <=> 3,4-Dihydroxyphenylacetate. 4-Hydroxyphenylacetate + Oxygen + NADH + H+ <=> 3,4-Dihydroxyphenylacetate + NAD+ + H2O (R02698, EC 1.14.14.9). Catalysed by flavin reductase (NADH): hpaC (N220_10895).
- N-Succinyl-LL-2,6-diaminoheptanedioate <=> LL-2,6-Diaminoheptanedioate. N-Succinyl-LL-2,6-diaminoheptanedioate + H2O <=> Succinate + LL-2,6-Diaminoheptanedioate (R02734, EC 3.5.1.18). Catalysed by succinyl-diaminopimelate desuccinylase: N220_12535.
- LL-2,6-Diaminoheptanedioate <=> meso-2,6-Diaminoheptanedioate (R02735, EC 5.1.1.7). Catalysed by diaminopimelate epimerase: dapF (N220_00640).
- meso-2,6-Diaminoheptanedioate <=> L-Lysine. meso-2,6-Diaminoheptanedioate <=> L-Lysine + CO2 (R00451, EC 4.1.1.20). Catalysed by diaminopimelate decarboxylase: N220_13475.
- L-Fucose <=> L-Fuculose (R03163, EC 5.3.1.25, 5.3.1.3). Catalysed by L-fucose/D-arabinose isomerase: fucI (N220_00400).
- L-Fuculose <=> L-Fuculose 1-phosphate. ATP + L-Fuculose <=> ADP + L-Fuculose 1-phosphate (R03241, EC 2.7.1.51). Catalysed by L-fuculokinase: N220_00395.
- L-Fuculose 1-phosphate <=> (S)-Lactaldehyde + Glycerone phosphate. L-Fuculose 1-phosphate <=> Glycerone phosphate + (S)-Lactaldehyde (R02262, EC 4.1.2.17). Catalysed by L-fuculose-phosphate aldolase: N220_00385.
- D-Fructose <=> D-Fructose 1-phosphate. Protein N(pi)-phospho-L-histidine + D-Fructose <=> Protein histidine + D-Fructose 1-phosphate (R03232, EC 2.7.1.202). Catalysed by fructose PTS system EIIBC or EIIC component: N220_05335.
- O-Phospho-L-serine <=> 3-Phosphonooxypyruvate. O-Phospho-L-serine + 2-Oxoglutarate <=> 3-Phosphonooxypyruvate + L-Glutamate (R04173, EC 2.6.1.52). Catalysed by phosphoserine aminotransferase: N220_07960.
- 2,3,4,5-Tetrahydrodipicolinate <=> (2S,4S)-4-Hydroxy-2,3,4,5-tetrahydrodipicolinate. 2,3,4,5-Tetrahydrodipicolinate + NAD+ + H2O <=> (2S,4S)-4-Hydroxy-2,3,4,5-tetrahydrodipicolinate + NADH + H+ (R04198, EC 1.17.1.8). Catalysed by 4-hydroxy-tetrahydrodipicolinate reductase: N220_06785.
- 2,3,4,5-Tetrahydrodipicolinate <=> (2S,4S)-4-Hydroxy-2,3,4,5-tetrahydrodipicolinate. 2,3,4,5-Tetrahydrodipicolinate + NADP+ + H2O <=> (2S,4S)-4-Hydroxy-2,3,4,5-tetrahydrodipicolinate + NADPH + H+ (R04199, EC 1.17.1.8). Catalysed by 4-hydroxy-tetrahydrodipicolinate reductase: N220_06785.
- 2,3,4,5-Tetrahydrodipicolinate <=> N-Succinyl-2-L-amino-6-oxoheptanedioate. Succinyl-CoA + 2,3,4,5-Tetrahydrodipicolinate + H2O <=> CoA + N-Succinyl-2-L-amino-6-oxoheptanedioate (R04365, EC 2.3.1.117). Catalysed by 2,3,4,5-tetrahydropyridine-2,6-dicarboxylate N-succinyltransferase: dapD (N220_01295).
- N-Succinyl-LL-2,6-diaminoheptanedioate <=> N-Succinyl-2-L-amino-6-oxoheptanedioate. N-Succinyl-LL-2,6-diaminoheptanedioate + 2-Oxoglutarate <=> N-Succinyl-2-L-amino-6-oxoheptanedioate + L-Glutamate (R04475, EC 2.6.1.17). Catalysed by acetylornithine/N-succinyldiaminopimelate aminotransferase: N220_10090.
- trans-3-Chloro-2-propene-1-ol <=> trans-3-Chloroallyl aldehyde. trans-3-Chloro-2-propene-1-ol + NAD+ <=> trans-3-Chloroallyl aldehyde + NADH + H+ (R05233, EC 1.1.1.1). Catalysed by acetaldehyde dehydrogenase / alcohol dehydrogenase: N220_09945.
- cis-3-Chloro-2-propene-1-ol <=> cis-3-Chloroallyl aldehyde. cis-3-Chloro-2-propene-1-ol + NAD+ <=> cis-3-Chloroallyl aldehyde + NADH + H+ (R05234, EC 1.1.1.1). Catalysed by acetaldehyde dehydrogenase / alcohol dehydrogenase: N220_09945.
- Biuret <=> Urea-1-carboxylate. Biuret + H2O <=> Urea-1-carboxylate + Ammonia (R05563, EC 3.5.1.84). Catalysed by biuret amidohydrolase: N220_11595.
- D-Mannonate <=> 2-Dehydro-3-deoxy-D-gluconate. D-Mannonate <=> 2-Dehydro-3-deoxy-D-gluconate + H2O (R05606, EC 4.2.1.8). Catalysed by mannonate dehydratase: N220_13695.
- 1-Hydroxymethylnaphthalene <=> 1-Naphthaldehyde. 1-Hydroxymethylnaphthalene + NAD+ <=> 1-Naphthaldehyde + NADH + H+ (R06917, EC 1.1.1.1). Catalysed by acetaldehyde dehydrogenase / alcohol dehydrogenase: N220_09945.
- (2-Naphthyl)methanol <=> 2-Naphthaldehyde. (2-Naphthyl)methanol + NAD+ <=> 2-Naphthaldehyde + NADH + H+ (R06927, EC 1.1.1.1). Catalysed by acetaldehyde dehydrogenase / alcohol dehydrogenase: N220_09945.
- 1D-chiro-Inositol <=> 1-Keto-D-chiro-inositol. 1D-chiro-Inositol + NAD+ <=> 1-Keto-D-chiro-inositol + NADH + H+ (R09951, EC 1.1.1.369). Catalysed by myo-inositol 2-dehydrogenase / D-chiro-inositol 1-dehydrogenase: N220_01185.

[Other genes on the map]
- fucU (N220_00390): L-fucose mutarotase [K02431; EC 5.1.3.29]
- N220_00830: pentahemic C cytochrome [K03532]
- N220_01715: cytochrome C nitrate reductase [K03532]
- N220_01725: molecular chaperone TorD [K03533]
- N220_05070: 2Fe-2S ferredoxin [K04755]
- N220_06705: cytochrome C nitrate reductase [K07821]

Name of this pathway: Microbial metabolism in diverse environments - Mannheimia haemolytica USMARC_2286
KEGG pathway mhal01120
Class: Pathway map

[Modules complete in this genome]
- Pentose phosphate pathway (Pentose phosphate cycle) (M00004)
- Pentose phosphate pathway, oxidative phase, glucose-6P => ribulose-5P (M00006)
- Pentose phosphate pathway, non-oxidative phase, fructose-6P => ribose-5P (M00007)
- Ascorbate degradation, ascorbate => D-xylulose-5P (M00550)
- Phosphate acetyltransferase-acetate kinase pathway, acetyl-CoA => acetate (M00579)
- CAM (Crassulacean acid metabolism), dark (M00168)
